Phenylalanine, tyrosine and tryptophan biosynthesis in Buchnera aphidicola subsp. Acyrthosiphon pisum (strain LL01)
Subsystem of Path2Models BMID000000140757, a genome-scale metabolic model of Buchnera aphidicola subsp. Acyrthosiphon pisum (strain LL01). It holds 25 reactions and 27 genes.
The model assigns no subsystems; reactions are grouped by the KEGG pathway of their KEGG reaction, so a group may be only a fragment of its pathway. Arrows are two-way because the pipeline did not curate directions.

reaction | equation | compartment | EC | gene rule | PMID
MNXR5139_i: L-serine hydro-lyase [adding 1-C-(indol-3-yl)glycerol 3-phosphate; L-tryptophan and glyceraldehyde-3-phosphate-forming] | H2O + D-glyceraldehyde 3-phosphate + L-tryptophan zwitterion <=> L-serine + (1S,2R)-1-C-(indol-3-yl)glycerol 3-phosphate(2-) | intracellular | 4.2.1.20 | CWO_01455 or MetaCyc_BU277_MONOMER or MetaCyc_BU278_MONOMER | -
MNXR3091_i: 1-(2-Carboxyphenylamino)-1-deoxy-D-ribulose-5-phosphate carboxy-lyase(cyclizing) | H(+) + 1-(2-carboxylatophenylamino)-1-deoxy-D-ribulose 5-phosphate(3-) <=> CO(2) + H2O + (1S,2R)-1-C-(indol-3-yl)glycerol 3-phosphate(2-) | intracellular | 4.1.1.48 | CWO_01460 or MetaCyc_BU279_MONOMER | -
MNXR4404_i: prephenate hydro-lyase (decarboxylating; phenylpyruvate-forming) | H(+) + prephenate <=> CO(2) + H2O + keto-phenylpyruvate | intracellular | 1.3.1.12, 4.2.1.51, 4.2.1.91 | CWO_02065 or MetaCyc_BU392_MONOMER | -
MNXR8552_i: L-arogenate hydro-lyase (decarboxylating; L-phenylalanine-forming) | H(+) + L-arogenate(1-) <=> CO(2) + H2O + L-phenylalanine | intracellular | 4.2.1.51, 4.2.1.91 | CWO_02065 | -
MNXR32168_i: L-Phenylalanine:2-oxoglutarate aminotransferase | 2-oxoglutarate + L-phenylalanine <=> keto-phenylpyruvate + L-glutamate | intracellular | 2.6.1.1, 2.6.1.24, 2.6.1.42, 2.6.1.5, 2.6.1.57, 2.6.1.58, 2.6.1.60, 2.6.1.7, 2.6.1.9 | CWO_00490 | -
MNXR32524_i: L-tyrosine:2-oxoglutarate aminotransferase | 2-oxoglutarate + L-tyrosine zwitterion <=> 3-(4-hydroxyphenyl)pyruvate + L-glutamate | intracellular | 2.6.1.1, 2.6.1.5, 2.6.1.57, 2.6.1.9 | CWO_00490 | -
MNXR14134_i: L-Tyrosine:oxygen oxidoreductase (deaminating) | H(+) + H2O + dioxygen + L-tyrosine zwitterion <=> H(+) + NH4(+) + 3-(4-hydroxyphenyl)pyruvate + hydrogen peroxide | intracellular | 1.4.3.2 | CWO_00490 | -
MNXR18726_i: L-tyrosine:pyruvate aminotransferase | pyruvate + L-tyrosine zwitterion <=> 3-(4-hydroxyphenyl)pyruvate + L-alanine zwitterion | intracellular | 2.6.1.58 | CWO_00490 | -
MNXR8072_i: L-phenylalanine:pyruvate aminotransferase | pyruvate + L-phenylalanine <=> keto-phenylpyruvate + L-alanine zwitterion | intracellular | 2.6.1.58 | CWO_00490 | -
MNXR7121_i: L-phenylalanine:NAD+ oxidoreductase (deaminating) | H2O + NAD(+) + L-phenylalanine <=> H(+) + NADH(2-) + NH4(+) + keto-phenylpyruvate | intracellular | 1.4.1.20, 1.4.1.9 | CWO_00490 | -
MNXR56274_i: shikimate:NAD+ 3-oxidoreductase | H(+) + NADH(2-) + 3-Dehydroshikimate <=> shikimate + NAD(+) | intracellular | 1.1.1.-, 1.1.1.25, 1.1.1.282 | CWO_02605 | -
MNXR4842_i: ATP:shikimate 3-phosphotransferase | H(+) + 3-phosphoshikimate + ADP <=> ATP + shikimate | intracellular | 2.7.1.71 | CWO_02840 or MetaCyc_BU539_MONOMER | -
MNXR55917_i: Shikimate:NADP+ 3-oxidoreductase | H(+) + NADPH + 3-Dehydroshikimate <=> NADP(+) + shikimate | intracellular | 1.1.1.25, 1.1.1.282 | CWO_02605 or MetaCyc_BU493_MONOMER | -
MNXR59365_i: Shikimate:pyrroloquinoline-quinone 3-oxidoreductase | 3-Dehydroshikimate + pyrroloquinoline quinol(3-) <=> pyrroloquinoline quinone + shikimate | intracellular | 1.1.5.8, 1.1.99.25 | CWO_02605 | -
MNXR10200_i: L-Phenylalanine:oxygen oxidoreductase (deaminating) | H2O + dioxygen + L-phenylalanine <=> NH4(+) + keto-phenylpyruvate + hydrogen peroxide | intracellular | 1.4.3.2 | CWO_00490 | -
MNXR32743_i: Chorismate pyruvate-lyase (amino-accepting) | H(+) + anthranilate + pyruvate + L-glutamate <=> chorismate(2-) + L-glutamine zwitterion | intracellular | 4.1.3.27 | MetaCyc_BUPT01_MONOMER or MetaCyc_BUPT02_MONOMER or MetaCyc_BUPT04_MONOMER | -
MNXR1160_i: 5-O-(1-Carboxyvinyl)-3-phosphoshikimate phosphate-lyase (chorismate-forming) | chorismate(2-) + phosphate <=> 5-O-(1-carboxylatovinyl)-3-phosphonatoshikimate | intracellular | 4.2.3.5 | CWO_00465 or MetaCyc_BU097_MONOMER | -
MNXR4464_i: Phosphoenolpyruvate:3-phosphoshikimate 5-O-(1-carboxyvinyl)-transferase | 3-phosphoshikimate + phosphoenolpyruvate <=> 5-O-(1-carboxylatovinyl)-3-phosphonatoshikimate + phosphate | intracellular | 2.5.1.19 | CWO_01625 or MetaCyc_BU311_MONOMER | -
MNXR1159_i: Chorismate pyruvatemutase | chorismate(2-) <=> prephenate | intracellular | 5.4.99.5 | CWO_02065 or MetaCyc_BU392_MONOMER | -
MNXR5140_i: L-serine hydro-lyase (adding indole; L-tryptophan-forming) | H2O + L-tryptophan zwitterion <=> indole + L-serine | intracellular | 4.2.1.122, 4.2.1.20 | CWO_01455 | -
MNXR1486_i: Phosphoenolpyruvate:D-erythrose-4-phosphate C-(1-carboxyvinyl)transferase (phosphate hydrolysing, 2-carboxy-2-oxoethyl-forming) | H2O + D-erythrose 4-phosphate(2-) + phosphoenolpyruvate <=> 7-phospho-2-dehydro-3-deoxy-D-arabino-heptonate + phosphate | intracellular | 2.5.1.54, 4.1.2.15 | CWO_00610 or MetaCyc_BU124_MONOMER | -
MNXR1594_i: 2-Dehydro-3-deoxy-D-arabino-heptonate 7-phosphate phosphate-lyase (cyclyzing) | (-)-3-dehydroquinate + phosphate <=> 7-phospho-2-dehydro-3-deoxy-D-arabino-heptonate | intracellular | 4.2.3.4, 4.6.1.3 | CWO_02835 or MetaCyc_BU538_MONOMER | -
MNXR55047_i: N-(5-Phospho-D-ribosyl)anthranilate:pyrophosphate phosphoribosyl-transferase | anthranilate + 5-phosphoribosyl diphosphate <=> diphosphate(3-) + N-(5-phosphonato-beta-D-ribosyl)anthranilate | intracellular | 2.4.2.18 | CWO_01465 or MetaCyc_BU280_MONOMER | -
MNXR4422_i: N-(5-Phospho-beta-D-ribosyl)anthranilate ketol-isomerase | N-(5-phosphonato-beta-D-ribosyl)anthranilate <=> 1-(2-carboxylatophenylamino)-1-deoxy-D-ribulose 5-phosphate(3-) | intracellular | 5.3.1.24 | CWO_01460 or MetaCyc_BU279_MONOMER | -
MNXR55233_i: 3-Dehydroquinate hydro-lyase | H2O + 3-Dehydroshikimate <=> (-)-3-dehydroquinate | intracellular | 4.2.1.10 | CWO_02110 or MetaCyc_BU399_MONOMER | -

Genes: CWO_01455, MetaCyc_BU277_MONOMER, MetaCyc_BU278_MONOMER, CWO_00610, MetaCyc_BU124_MONOMER, CWO_00465, MetaCyc_BU097_MONOMER, CWO_01460, MetaCyc_BU279_MONOMER, CWO_01465, MetaCyc_BU280_MONOMER, CWO_02065, MetaCyc_BU392_MONOMER, CWO_01625, MetaCyc_BU311_MONOMER, CWO_02840, MetaCyc_BU539_MONOMER, CWO_02605, MetaCyc_BU493_MONOMER, CWO_02110, MetaCyc_BU399_MONOMER, CWO_02835, MetaCyc_BU538_MONOMER, CWO_00490, MetaCyc_BUPT01_MONOMER, MetaCyc_BUPT02_MONOMER, MetaCyc_BUPT04_MONOMER